Glutamate metabolism in an organism or community that the file does not name
Subsystem of task4_part1 (Omid-SH/COBRA-toolbox), a genome-scale metabolic model of an organism or community that the file does not name. It holds 6 reactions.
The model file names no subsystems; reactions are grouped by the subsystem or pathway that their identifiers have in BiGG, VMH, KEGG or MetaCyc, so a group may be only a fragment of its pathway.

- gln-L + H2O => glu-L + Ammonium in the periplasm. Glutaminase (EC 1.4.1.13, 1.4.7.1, 3.5.1.2), no gene assigned. Closed in the default model.
- ATP C10H12N5O13P3 + glu-L + Ammonium => ADP C10H12N5O10P2 + gln-L + H+ + Phosphate in the cytosol. Glutamine synthetase (EC 6.3.1.2), no gene assigned.
- gln-L + H2O => glu-L + Ammonium in the cytosol. Glutaminase (EC 1.4.1.13, 1.4.7.1, 3.5.1.2), no gene assigned.
- glu-L + H+ => 4-Aminobutanoate + CO2 in the cytosol. Glutamate Decarboxylase (EC 4.1.1.15), no gene assigned.
- glu-L + H2O + NADP+ <=> 2-Oxoglutarate + H+ + NADPH + Ammonium in the cytosol. Glutamate dehydrogenase (NADP) (EC 1.4.1.13, 1.4.1.3, 1.4.1.4), no gene assigned.
- 2-Oxoglutarate + gln-L + H+ + NADPH => 2 glu-L + NADP+ in the cytosol. Glutamate synthase (NADPH) (EC 1.4.1.13), no gene assigned.